MEint11576Balanced (celawson87/reverseEcology), a genome-scale metabolic model of an organism or community that the file does not name: subsystems with one or two reactions (part 1 of 2)

- L-Threonine <-> Acetaldehyde + Glycine in the cytoplasm. L-Threonine acetaldehyde-lyase (EC 4.1.2.5), encoded by kb|g.236129.CDS.24.
Subsystem: Threonine degradation|Glycine Biosynthesis

- ATP + D-Lyxulose <-> D-Xylulose5-phosphate + ADP in the cytoplasm. ATP:D-xylulose 5-phosphotransferase (EC 2.7.1.17), encoded by kb|g.236129.CDS.282.
Subsystem: Xylose utilization|Ribitol, Xylitol, Arabitol, Mannitol and Sorbitol utilization|Sugar utilization in Thermotogales

- D-Glucosamine1-phosphate + Acetyl-CoA -> H+ + N-Acetyl-D-glucosamine1-phosphate + CoA in the cytoplasm. Acetyl-CoA:D-glucosamine-1-phosphate N-acetyltransferase (EC 2.3.1.157, 2.3.1.4), encoded by kb|g.236129.CDS.560 and kb|g.236129.CDS.560.
Subsystem: Peptidoglycan Biosynthesis|UDP-N-acetylmuramate from Fructose-6-phosphate Biosynthesis|Sialic Acid Metabolism

- H+ + H2O + met-L-ala-L <-> L-Methionine + L-Alanine in the cytoplasm. aminopeptidase, encoded by kb|g.236129.CDS.495 or kb|g.236129.CDS.994 or kb|g.236129.CDS.532.
Subsystem: Dehydrogenase complexes|Protein degradation

- DAHP -> H+ + Phosphate + 5-Dehydroquinate in the cytoplasm. 2-Dehydro-3-deoxy-D-arabino-heptonate 7-phosphate phosphate-lyase (EC 4.2.3.4, 4.6.1.3), encoded by kb|g.236129.CDS.493.
- Phosphoenolpyruvate + 3-phosphoshikimate <-> H+ + Phosphate + 5-O--1-Carboxyvinyl-3-phosphoshikimate in the cytoplasm. Phosphoenolpyruvate:3-phosphoshikimate (EC 2.5.1.19), encoded by kb|g.236129.CDS.397.
Subsystem: Common Pathway For Synthesis of Aromatic Compounds (DAHP synthase to chorismate)|Chorismate Synthesis

- NAD + L-Malate <-> H+ + NADH + Oxaloacetate in the cytoplasm. (S)-malate:NAD+ oxidoreductase (EC 1.1.1.37), encoded by kb|g.236129.CDS.648.
Subsystem: Glyoxylate bypass

- NADP + L-Homoserine <-> H+ + NADPH + L-Aspartate4-semialdehyde in the cytoplasm. L-Homoserine:NADP+ oxidoreductase (EC 1.1.1.3), encoded by kb|g.236129.CDS.480.
- NAD + L-Homoserine <-> H+ + NADH + L-Aspartate4-semialdehyde in the cytoplasm. L-Homoserine:NAD+ oxidoreductase (EC 1.1.1.3), encoded by kb|g.236129.CDS.480.
Subsystem: Threonine and Homoserine Biosynthesis|Methionine Biosynthesis

- H+ + CoA + 2-Isopropylmalate -> Acetyl-CoA + H2O + 3-Methyl-2-oxobutanoate in the cytoplasm. 3-Carboxy-3-hydroxy-4-methylpentanoate 3-methyl-2-oxobutanoate-lyase (EC 2.3.3.13, 4.1.3.12), encoded by kb|g.236129.CDS.39.
- NAD + 3-Isopropylmalate <-> H+ + NADH + 2-isopropyl-3-oxosuccinate in the cytoplasm. 3-Isopropylmalate:NAD+ oxidoreductase (EC 1.1.1.85), encoded by kb|g.236129.CDS.72.
Subsystem: Branched-Chain Amino Acid Biosynthesis|Leucine Biosynthesis

- 2-Phospho-D-glycerate <-> H2O + Phosphoenolpyruvate in the cytoplasm. 2-Phospho-D-glycerate hydro-lyase (EC 4.2.1.11), encoded by kb|g.236129.CDS.539.
Subsystem: Dehydrogenase complexes|Glycolysis and Gluconeogenesis, including Archaeal enzymes|Glycolysis and Gluconeogenesis|Entner-Doudoroff Pathway|Serine-glyoxylate cycle

- NAD + L-Proline <-> H+ + NADH + 1-Pyrroline-5-carboxylate in the cytoplasm. L-Proline:NAD+ 5-oxidoreductase (EC 1.5.1.2), encoded by kb|g.236129.CDS.139.
- NADP + L-Proline <-> H+ + NADPH + 1-Pyrroline-5-carboxylate in the cytoplasm. L-Proline:NADP+ 5-oxidoreductase (EC 1.5.1.2), encoded by kb|g.236129.CDS.139.
Subsystem: Proline Synthesis|A Hypothetical Protein Related to Proline Metabolism|Proline, 4-hydroxyproline uptake and utilization

- NAD + 3-Phosphoglycerate <-> H+ + NADH + 3-Phosphonooxypyruvate in the cytoplasm. 3-Phospho-D-glycerate:NAD+ 2-oxidoreductase (EC 1.1.1.95), encoded by kb|g.236129.CDS.189 or kb|g.236129.CDS.986 or kb|g.236129.CDS.1133.
Subsystem: Glycine and Serine Utilization|Serine Biosynthesis|Pyridoxin (Vitamin B6) Biosynthesis

- ATP [cytoplasm] + H2O [cytoplasm] + Phosphate [extracellular] <-> ADP [cytoplasm] + H+ [cytoplasm] + 2 Phosphate [cytoplasm]. Orthophosphate-ABC transport (EC 3.6.3.27, 3.A.1.7.-, 7.3.2.1), encoded by kb|g.236129.CDS.862 and kb|g.236129.CDS.860 and kb|g.236129.CDS.861 and unknown gene.
Subsystem: High affinity phosphate transporter and control of PHO regulon|P uptake (cyanobacteria)|Phosphate metabolism

- H2S + O-Acetyl-L-serine -> H+ + L-Cysteine + Acetate in the cytoplasm. O3-Acetyl-L-serine acetate-lyase (adding hydrogen sulfide) (EC 2.5.1.47, 2.5.1.65, 4.2.99.8), encoded by kb|g.236129.CDS.27.
Subsystem: Cysteine Biosynthesis

- CoA + NAD + 3-Oxo-2-methylpropanoate <-> NADH + Propionyl-CoA + CO2 in the cytoplasm. 2-Methyl-3-oxopropanoate:NAD+ oxidoreductase (CoA-propanoylating) (EC 1.2.1.27), encoded by kb|g.236129.CDS.1088.
Subsystem: Inositol catabolism|Isobutyryl-CoA to Propionyl-CoA Module|Branched chain amino acid degradation regulons|Valine degradation

- 4.5 H+ [cytoplasm] + NADH [cytoplasm] + Ubiquinone-8 [cytoplasm] <-> NAD [cytoplasm] + 3.5 H+ [extracellular] + Ubiquinol-8 [cytoplasm]. NADH dehydrogenase (ubiquinone-8 & 3.5 protons) (EC 1.6.5.3), encoded by kb|g.236129.CDS.122 and (kb|g.236129.CDS.123 or kb|g.236129.CDS.1187) and (kb|g.236129.CDS.1189 or kb|g.236129.CDS.121) and kb|g.236129.CDS.125 and (kb|g.236129.CDS.116 or kb|g.236129.CDS.259) and (kb|g.236129.CDS.1191 or kb|g.236129.CDS.119) and (kb|g.236129.CDS.262 or kb|g.236129.CDS.1194) and (kb|g.236129.CDS.1190 or kb|g.236129.CDS.120) and (kb|g.236129.CDS.1186 or kb|g.236129.CDS.124) and (kb|g.236129.CDS.117 or kb|g.236129.CDS.258) and kb|g.236129.CDS.118 and (kb|g.236129.CDS.1193 or kb|g.236129.CDS.261) and kb|g.236129.CDS.263 and (kb|g.236129.CDS.115 or kb|g.236129.CDS.1192 or kb|g.236129.CDS.260).
Subsystem: Respiratory Complex I

- ATP + NH3 + L-Glutamate -> ADP + H+ + Phosphate + L-Glutamine in the cytoplasm. L-Glutamate:ammonia ligase (ADP-forming) (EC 6.3.1.2), encoded by kb|g.236129.CDS.823.
Subsystem: Glutamine, Glutamate, Aspartate and Asparagine Biosynthesis

- H+ [cytoplasm] + mql7 [cytoplasm] + 2 Cytochrome c3+ [cytoplasm] <-> 3 H+ [extracellular] + 2 Cytochrome c2+ [cytoplasm] + Menaquinone 7 [cytoplasm]. cytochrome-c reductase (menaquinol 7: 3 protons) (EC 1.10.2.2, 1.10.2.2), encoded by kb|g.236129.CDS.268 and unknown genes.
Subsystem: Ubiquinone Menaquinone-cytochrome c reductase complexes

- H+ + H2O + Deoxyadenosine -> NH3 + Deoxyinosine in the cytoplasm. Deoxyadenosine aminohydrolase (EC 3.5.4.4), encoded by kb|g.236129.CDS.520.
- H+ + H2O + Adenosine -> NH3 + Inosine in the cytoplasm. Adenosine aminohydrolase (EC 3.5.4.4), encoded by kb|g.236129.CDS.520.
Subsystem: Purine conversions|Menaquinone Biosynthesis via Futalosine

- NAD + Dihydrolipolprotein <-> H+ + NADH + Lipoylprotein in the cytoplasm. dihydrolipoylprotein:NAD+ oxidoreductase (EC 1.8.1.4), encoded by (kb|g.236129.CDS.608 and unknown genes or (kb|g.236129.CDS.608 and kb|g.236129.CDS.601).
- Glycine + H+ + Lipoylprotein -> CO2 + S-Aminomethyldihydrolipoylprotein in the cytoplasm. glycine:lipoylprotein oxidoreductase (decarboxylating and (EC 1.4.4.2), encoded by kb|g.236129.CDS.601.
Subsystem: Glycine and Serine Utilization|Glycine cleavage system|Photorespiration (oxidative C2 cycle)

- H2O + Phosphoribosyl-ATP -> PPi + Phosphoribosyl-AMP in the cytoplasm. Phosphoribosyl-ATP pyrophosphohydrolase (EC 3.6.1.31), encoded by unknown gene and kb|g.236129.CDS.95.
- H2O + Phosphoribosyl-AMP <-> phosphoribosylformiminoaicar-phosphate in the cytoplasm. 1-(5-phospho-D-ribosyl)-AMP 1,6-hydrolase (EC 3.5.4.19), encoded by unknown gene and kb|g.236129.CDS.95.
Subsystem: YgfZ|Histidine Biosynthesis|Zinc regulated enzymes

- NAD + H2O + L-Lactaldehyde <-> 2 H+ + NADH + L-Lactate in the cytoplasm. (S)-lactaldehyde:NAD+ oxidoreductase (EC 1.2.1.21, 1.2.1.22), encoded by kb|g.236129.CDS.1210.
Subsystem: L-rhamnose utilization

- ATP + L-Cysteine + 1-deoxy-D-xylulose5-phosphate + L-Tyrosine -> PPi + H2O + L-Alanine + CO2 + 4-Hydroxy-benzylalcohol + AMP + 4-Methyl-5--2-phosphoethyl-thiazole in the cytoplasm. thiazole phosphate synthesis, encoded by unknown genes and kb|g.236129.CDS.978 and unknown genes.
Subsystem: Alanine biosynthesis|YgfZ|tRNA modification Bacteria|mcm5s2U biosynthesis in tRNA|Flavohaemoglobin|mnm5U34 biosynthesis bacteria|Fe-cluster assembly|tRNA modification yeast cytoplasmic|tRNA modification Archaea

- ATP + Deoxyuridine <-> ADP + dUMP in the cytoplasm. ATP:deoxyuridine 5'-phosphotransferase (EC 2.7.1.21), encoded by kb|g.236129.CDS.240.
- ATP + Thymidine <-> ADP + dTMP in the cytoplasm. ATP:thymidine 5'-phosphotransferase (EC 2.7.1.21), encoded by kb|g.236129.CDS.240.
Subsystem: Folate Biosynthesis|Folate Biosynthesis (Phoenix Copy)|pyrimidine conversions

- D-fructose-1,6-bisphosphate <-> Glyceraldehyde3-phosphate + Glycerone-phosphate in the cytoplasm. D-Fructose-1,6-bisphosphate D-glyceraldehyde-3-phosphate-lyase (EC 4.1.2.13), encoded by kb|g.236129.CDS.1217.
- Sedoheptulose 1,7-bisphosphate <-> Glycerone-phosphate + D-Erythrose4-phosphate in the cytoplasm. Sedoheptulose 1,7-bisphosphate D-glyceraldehyde-3-phosphate-lyase (EC 4.1.2.13), encoded by kb|g.236129.CDS.1217.
Subsystem: Hexitol degradation|Calvin-Benson cycle|Formaldehyde assimilation: Ribulose monophosphate pathway|Glycolysis and Gluconeogenesis

- H+ [extracellular] + K+ [cytoplasm] <-> H+ [cytoplasm] + K+ [extracellular]. potassium transport out via proton antiport (EC 2.A.37.-.-), encoded by kb|g.236129.CDS.834 or kb|g.236129.CDS.835.
Subsystem: Hyperosmotic potassium uptake|Potassium homeostasis

- O-Acetyl-L-serine + H2S2O3 + trdrd -> L-Cysteine + Acetate + trdox + Sulfite in the cytoplasm. cysteine synthase (Thiosulfate) (EC 4.2.99.8, 2.5.1.47, 2.5.1.49), encoded by kb|g.236129.CDS.27.
Subsystem: Methionine Biosynthesis|Cysteine Biosynthesis

- H+ + Orotidylic acid -> CO2 + UMP in the cytoplasm. Orotidine-5'-phosphate carboxy-lyase (EC 4.1.1.23), encoded by kb|g.236129.CDS.987.
Subsystem: De Novo Pyrimidine Synthesis

- ATP + D-fructose-6-phosphate <-> ADP + D-fructose-1,6-bisphosphate in the cytoplasm. ATP:D-fructose-6-phosphate 1-phosphotransferase (EC 2.7.1.11), encoded by kb|g.236129.CDS.1164.
- ATP + Sedoheptulose7-phosphate <-> ADP + Sedoheptulose 1,7-bisphosphate in the cytoplasm. ATP:Sedoheptulose 7-phosphate 1-phosphotransferase (EC 2.7.1.11), encoded by kb|g.236129.CDS.1164.
Subsystem: Glycolysis and Gluconeogenesis, including Archaeal enzymes|Hexitol degradation|N-Acetyl-Galactosamine and Galactosamine Utilization|Glycolysis and Gluconeogenesis|D-Tagatose and Galactitol Utilization

- NADP + 5-Methyltetrahydrofolate <-> H+ + NADPH + 5-10-Methylenetetrahydrofolate in the cytoplasm. 5-methyltetrahydrofolate:NADP+ oxidoreductase (EC 1.5.1.20, 1.7.99.5), encoded by kb|g.236129.CDS.234.
- NAD + 5-Methyltetrahydrofolate <-> H+ + NADH + 5-10-Methylenetetrahydrofolate in the cytoplasm. 5-methyltetrahydrofolate:NAD+ oxidoreductase (EC 1.5.1.20), encoded by kb|g.236129.CDS.234.
Subsystem: YgfZ|Methionine Biosynthesis|5-FCL-like protein|Acetyl-CoA pathway of CO2 fixation|One-carbon metabolism by tetrahydropterines|Serine-glyoxylate cycle

- 2,3-Dihydroxy-isovalerate -> H2O + 3-Methyl-2-oxobutanoate in the cytoplasm. 2,3-Dihydroxy-3-methylbutanoate hydro-lyase (EC 4.2.1.9), encoded by kb|g.236129.CDS.972.
- 2,3-Dihydroxy-3-methylvalerate -> H2O + 3MOP in the cytoplasm. (R)-2,3-Dihydroxy-3-methylpentanoate hydro-lyase (EC 4.2.1.9), encoded by kb|g.236129.CDS.972.
Subsystem: Branched-Chain Amino Acid Biosynthesis

- H2O + O-Phospho-L-homoserine -> L-Threonine + H+ + Phosphate in the cytoplasm. O-Phospho-L-homoserine phospho-lyase (adding water) (EC 4.2.3.1, 4.2.99.2), encoded by kb|g.236129.CDS.28 or kb|g.236129.CDS.481.
- H2O + 4-(Phosphonooxy)-threonine -> H+ + Phosphate + 4-Hydroxy-L-threonine in the cytoplasm. O-Phospho-4-hydroxy-L-threonine phospho-lyase (adding water) (EC 4.2.3.1), encoded by kb|g.236129.CDS.28 or kb|g.236129.CDS.481.
Subsystem: Threonine and Homoserine Biosynthesis

- L-Glutamine + D-fructose-6-phosphate <-> L-Glutamate + D-Glucosamine phosphate in the cytoplasm. L-Glutamine:D-fructose-6-phosphate aminotransferase (hexose (EC 2.6.1.16), encoded by kb|g.236129.CDS.381.
Subsystem: UDP-N-acetylmuramate from Fructose-6-phosphate Biosynthesis|Formaldehyde assimilation: Ribulose monophosphate pathway|Sialic Acid Metabolism

- L-Aspartate + 2-Oxoglutarate <-> Oxaloacetate + L-Glutamate in the cytoplasm. L-Aspartate:2-oxoglutarate aminotransferase (EC 2.6.1.1), encoded by kb|g.236129.CDS.869 or kb|g.236129.CDS.323.
- 2-Oxoglutarate + 4-Hydroxy-L-glutamate <-> L-Glutamate + 4-Hydroxy-2-oxoglutarate in the cytoplasm. 4-Hydroxy-L-glutamate:2-oxoglutarate aminotransferase (EC 2.6.1.23, 2.6.1.1), encoded by kb|g.236129.CDS.869 or kb|g.236129.CDS.323.
Subsystem: Threonine and Homoserine Biosynthesis|Phenylalanine synthesis|Proline, 4-hydroxyproline uptake and utilization|Aminotransferases:Aromatic Pathway and More, A work in progress|Glutamine, Glutamate, Aspartate and Asparagine Biosynthesis

- ATP + Nicotinate ribonucleotide <-> PPi + Deamido-NAD in the cytoplasm. ATP:nicotinamide-nucleotide adenylyltransferase (EC 2.7.7.1, 2.7.7.18), encoded by kb|g.236129.CDS.578.
- ATP + NH3 + Deamido-NAD -> NAD + PPi + AMP in the cytoplasm. Deamino-NAD+:ammonia ligase (AMP-forming) (EC 6.3.1.5), encoded by kb|g.236129.CDS.132.
Subsystem: NAD and NADP cofactor biosynthesis global|NAD regulation

- L-Alanine <-> D-Alanine in the cytoplasm. L-Alanine racemase (EC 5.1.1.1), encoded by kb|g.236129.CDS.383.
Subsystem: Alanine biosynthesis|Pyruvate Alanine Serine Interconversions

- Glyceraldehyde3-phosphate + Sedoheptulose7-phosphate <-> D-fructose-6-phosphate + D-Erythrose4-phosphate in the cytoplasm. Sedoheptulose-7-phosphate:D-glyceraldehyde-3-phosphate (EC 2.2.1.2), encoded by kb|g.236129.CDS.685.
Subsystem: Folate Biosynthesis|Folate Biosynthesis (Phoenix Copy)|Pentose phosphate pathway

- H2O + Hydrouracil -> H+ + 3-Ureidopropanoate in the cytoplasm. 5,6-Dihydrouracil amidohydrolase (EC 3.5.2.2), encoded by kb|g.236129.CDS.1087.
- H2O + Dihydrothymine -> H+ + 3-Ureidoisobutyrate in the cytoplasm. 5,6-Dihydrothymine amidohydrolase (EC 3.5.2.2), encoded by kb|g.236129.CDS.1087.
Subsystem: Hydantoin metabolism|Pyrimidine utilization

- 5-Methyltetrahydrofolate + Homocysteine <-> L-Methionine + Tetrahydrofolate in the cytoplasm. 5-Methyltetrahydrofolate:L-homocysteine S-methyltransferase (EC 2.1.1.13, 2.1.1.14), encoded by kb|g.236129.CDS.530.
Subsystem: Methionine Biosynthesis|Carbon monoxide induced hydrogenase

- 5-Dehydroquinate -> H2O + 3-Dehydroshikimate in the cytoplasm. 3-Dehydroquinate hydro-lyase (EC 4.2.1.10), encoded by kb|g.236129.CDS.494.
Subsystem: Common Pathway For Synthesis of Aromatic Compounds (DAHP synthase to chorismate)|Chorismate Synthesis|Quinate degradation

- 2 H+ + H2O + N-Carbamoylputrescine -> CO2 + NH3 + Putrescine in the cytoplasm. N-Carbamoylputrescine amidohydrolase (EC 3.5.1.53), encoded by kb|g.236129.CDS.1086.
Subsystem: Polyamine Metabolism|Arginine and Ornithine Degradation

- H+ + Phosphate + Neu5Ac -> H2O + Phosphoenolpyruvate + N-Acetyl-D-mannosamine in the cytoplasm. N-Acetylneuraminate pyruvate-lyase (pyruvate-phosphorylating) (EC 2.5.1.56, 4.1.3.19), encoded by kb|g.236129.CDS.244 or kb|g.236129.CDS.81.
Subsystem: CMP-N-acetylneuraminate Biosynthesis|Streptococcus agalactiae virulome|Sialic Acid Metabolism

- ATP + PAN <-> ADP + 4-phosphopantothenate in the cytoplasm. ATP:pantothenate 4'-phosphotransferase (EC 2.7.1.33), encoded by kb|g.236129.CDS.993.
Subsystem: Coenzyme A Biosynthesis

- UDP-N-acetylglucosamine <-> UDP-N-acetyl-D-galactosamine in the cytoplasm. UDP-N-acetyl-D-glucosamine 4-epimerase (EC 5.1.3.7), encoded by kb|g.236129.CDS.731.
- UDP-glucose <-> UDP-galactose in the cytoplasm. UDPglucose 4-epimerase (EC 5.1.3.2), encoded by kb|g.236129.CDS.731.
Subsystem: N-linked Glycosylation in Bacteria|Lactose and Galactose Uptake and Utilization|Lacto-N-Biose I and Galacto-N-Biose Metabolic Pathway|Rhamnose containing glycans|linker unit-arabinogalactan synthesis

- H+ + H2O + Cytidine -> NH3 + Uridine in the cytoplasm. Cytidine aminohydrolase (EC 3.5.4.5), encoded by kb|g.236129.CDS.238.
- H+ + H2O + Deoxycytidine -> NH3 + Deoxyuridine in the cytoplasm. Deoxycytidine aminohydrolase (EC 3.5.4.14, 3.5.4.5), encoded by kb|g.236129.CDS.238.
Subsystem: Murein hydrolase regulation and cell death|tRNA modification Bacteria|pyrimidine conversions

- ATP + D-Ribose <-> ADP + ribose-5-phosphate in the cytoplasm. ATP:D-ribose 5-phosphotransferase (EC 2.7.1.15), encoded by kb|g.236129.CDS.746 or kb|g.236129.CDS.502.
- ADP + deoxyribose-5-phosphate <-> ATP + Thyminose in the cytoplasm. Deoxyribokinase (EC 2.7.1.15), encoded by kb|g.236129.CDS.746 or kb|g.236129.CDS.502.
Subsystem: Deoxyribose and Deoxynucleoside Catabolism|D-ribose utilization

- KDO + CTP -> PPi + CMP-KDO in the cytoplasm. CTP:3-deoxy-D-manno-octulosonate cytidylyltransferase (EC 2.7.7.38), encoded by kb|g.236129.CDS.187.
Subsystem: KDO2-Lipid A biosynthesis

- NADP + Glycerol-3-phosphate <-> H+ + NADPH + Glycerone-phosphate in the cytoplasm. sn-Glycerol-3-phosphate:NADP+ 2-oxidoreductase (EC 1.1.1.261, 1.1.1.94), encoded by kb|g.236129.CDS.435.
- NAD + Glycerol-3-phosphate <-> H+ + NADH + Glycerone-phosphate in the cytoplasm. sn-Glycerol-3-phosphate:NAD+ 2-oxidoreductase (EC 1.1.1.8, 1.1.1.94, 1.1.1.261), encoded by kb|g.236129.CDS.435.
Subsystem: Glycerolipid and Glycerophospholipid Metabolism in Bacteria|Glutaredoxins|Glycerol and Glycerol-3-phosphate Uptake and Utilization

- PPi + UMP -> PRPP + Uracil in the cytoplasm. UMP:pyrophosphate phosphoribosyltransferase (EC 2.4.2.9), encoded by kb|g.236129.CDS.163 and unknown gene.
Subsystem: De Novo Pyrimidine Synthesis|pyrimidine conversions

- Isovaleryl-CoA + Dihydrolipoamide <-> CoA + S-(3-Methylbutanoyl)-dihydrolipoamide-E in the cytoplasm. 3-methylbutanoyl-CoA:enzyme N6-(dihydrolipoyl)lysine (EC 2.3.1.168), encoded by kb|g.236129.CDS.563.
Subsystem: Dehydrogenase complexes|Lipoic acid metabolism|Leucine Degradation and HMG-CoA Metabolism|Isoleucine degradation|Branched chain amino acid degradation regulons|Valine degradation

- ATP [cytoplasm] + H2O [cytoplasm] + Maltohexaose [extracellular] -> ADP [cytoplasm] + H+ [cytoplasm] + Phosphate [cytoplasm] + Maltohexaose [cytoplasm]. maltohexaose transport via ABC system, encoded by kb|g.236129.CDS.1175 or kb|g.236129.CDS.1174.
- ATP [cytoplasm] + H2O [cytoplasm] + Amylotriose [extracellular] -> ADP [cytoplasm] + H+ [cytoplasm] + Phosphate [cytoplasm] + Amylotriose [cytoplasm]. Maltotriose transport via ABC system (EC 3.6.3.18), encoded by kb|g.236129.CDS.1174 and kb|g.236129.CDS.1175 and unknown genes.
Subsystem: Maltose and Maltodextrin Utilization

- SAICAR <-> Fumarate + AICAR in the cytoplasm. 1-(5'-Phosphoribosyl)-5-amino-4-(N-succinocarboxamide)-imidazole (EC 4.3.2.2), encoded by kb|g.236129.CDS.795.
- Adenylosuccinate <-> Fumarate + AMP in the cytoplasm. N6-(1,2-Dicarboxyethyl)AMP AMP-lyase (EC 4.3.2.2), encoded by kb|g.236129.CDS.795.
Subsystem: De Novo Purine Biosynthesis|Purine conversions

- NH3 + Chorismate -> H+ + H2O + Pyruvate + Anthranilate in the cytoplasm. Chorismate pyruvate-lyase (amino-accepting) (EC 4.1.3.27), encoded by unknown gene and kb|g.236129.CDS.500.
- L-Glutamine + Chorismate -> H+ + L-Glutamate + Pyruvate + Anthranilate in the cytoplasm. Chorismate pyruvate-lyase (amino-accepting) (EC 4.1.3.27), encoded by unknown gene and kb|g.236129.CDS.500.
Subsystem: Pseudomonas quinolone signal PQS|Chorismate: Intermediate for synthesis of PAPA antibiotics, PABA, anthranilate, 3-hydroxyanthranilate and more.|Tryptophan synthesis

- H2O + 5-10-Methenyltetrahydrofolate <-> H+ + 10-Formyltetrahydrofolate in the cytoplasm. 5,10-Methenyltetrahydrofolate 5-hydrolase(decyclizing) (EC 3.5.4.9, 6.3.4.3), encoded by kb|g.236129.CDS.975 and kb|g.236129.CDS.975.
Subsystem: Folate Biosynthesis|Folate Biosynthesis (Phoenix Copy)|5-FCL-like protein|One-carbon metabolism by tetrahydropterines|Serine-glyoxylate cycle

- H2O + NADP + L-Glutamate <-> H+ + NADPH + NH3 + 2-Oxoglutarate in the cytoplasm. L-Glutamate:NADP+ oxidoreductase (deaminating) (EC 1.4.1.3, 1.4.1.4), encoded by kb|g.236129.CDS.725.
Subsystem: Proline Synthesis|Proline, 4-hydroxyproline uptake and utilization|Glutamate dehydrogenases|Glutamine, Glutamate, Aspartate and Asparagine Biosynthesis|Arginine and Ornithine Degradation

- NAD + H2O + HYXN <-> H+ + NADH + XAN in the cytoplasm. Xanthine:NAD+ oxidoreductase (EC 1.17.1.4, 1.1.1.204), encoded by kb|g.236129.CDS.352.
- NAD + H2O + XAN -> H+ + NADH + Urate in the cytoplasm. xanthine:NAD+ oxidoreductase (EC 1.17.1.4, 1.1.1.204), encoded by unknown gene and kb|g.236129.CDS.352 and unknown gene.
Subsystem: Purine Utilization

- H2O + Gluconolactone -> H+ + GLCN in the cytoplasm. D-Glucono-1,5-lactone lactonohydrolase (EC 3.1.1.17), encoded by kb|g.236129.CDS.748.
Subsystem: Entner-Doudoroff Pathway

- ribose-5-phosphate + Uracil -> H2O + Pseudouridine 5'-phosphate in the cytoplasm. Uracil hydro-lyase (adding D-ribose 5-phosphate) (EC 4.2.1.70), encoded by (kb|g.236129.CDS.375 and kb|g.236129.CDS.1025) or unknown genes and kb|g.236129.CDS.912 and unknown genes.
Subsystem: Ribosome biogenesis bacterial|tRNA modification Bacteria|rRNA modification Bacteria

- 5-O--1-Carboxyvinyl-3-phosphoshikimate -> H+ + Phosphate + Chorismate in the cytoplasm. 5-O-(1-Carboxyvinyl)-3-phosphoshikimate phosphate-lyase (EC 4.2.3.5), encoded by kb|g.236129.CDS.491.
Subsystem: Common Pathway For Synthesis of Aromatic Compounds (DAHP synthase to chorismate)|Chorismate Synthesis|YgfZ

- 2-Hydroxyethyl-ThPP + 2-Oxobutyrate <-> 2-Aceto-2-hydroxybutanoate + TPP in the cytoplasm. (S)-2-Aceto-2-hydroxybutanoate pyruvate-lyase (carboxylating) (EC 2.2.1.6), encoded by kb|g.236129.CDS.856 and kb|g.236129.CDS.857.
- ALCTT + TPP <-> Pyruvate + 2-Hydroxyethyl-ThPP in the cytoplasm. 2-Acetolactate pyruvate-lyase (carboxylating) (EC 2.2.1.6), encoded by kb|g.236129.CDS.856 and kb|g.236129.CDS.857.
Subsystem: Branched-Chain Amino Acid Biosynthesis|Acetoin, butanediol metabolism